alpha-tomatine degradation in an organism or community that the file does not name
Subsystem of SRR22360819_bin.4 (ParkinsonLab/Chicken_microbiome), a genome-scale metabolic model of an organism or community that the file does not name. It holds 15 reactions and 1 gene.

1. cellobiose glucohydrolase, EC 3.2.1.21
   H2O + CELB -> 2 beta-D-Glucose  (cytosol)
   Genes: k141_125283_4181_6331

2. cellobiose glucohydrolase, EC 3.2.1.21
   H2O + CELB -> 2 D-Glucose  (cytosol)
   Genes: k141_125283_4181_6331

3. beta-glucosidase (methyl-alpha-D-glucoside), EC 3.2.1.21
   H2O + alpha-Methyl-D-glucoside <-> D-Glucose + Methanol  (cytosol)
   Genes: k141_125283_4181_6331

4. beta-glucosidase, EC 3.2.1.21
   H2O + beta-Methylglucoside <-> D-Glucose + Methanol  (cytosol)
   Genes: k141_125283_4181_6331

5. beta-D-Glucosyl-2-coumarinate glucohydrolase, EC 3.2.1.21
   H2O + beta-D-Glucosyl-2-coumarinate -> D-Glucose + 2-Coumarinate  (cytosol)
   Genes: k141_125283_4181_6331

6. D-Glucoside glucohydrolase, EC 3.2.1.21
   H2O + D-Glucoside -> D-Glucose + ROH  (cytosol)
   Genes: k141_125283_4181_6331

7. Cyanoglycoside glucohydrolase, EC 3.2.1.21
   H2O + Cyanoglycoside -> D-Glucose + Cyanohydrin  (cytosol)
   Genes: k141_125283_4181_6331

8. cellobiose glucohydrolase, EC 3.2.1.21
   H2O + beta-Cellobiose -> 2 beta-D-Glucose  (cytosol)
   Genes: k141_125283_4181_6331

9. cellobiose glucohydrolase, EC 3.2.1.21
   H2O + alpha-Cellobiose -> 2 ALPHA-D-GLUCOSE  (cytosol)
   Genes: k141_125283_4181_6331

10. Cyanoglycoside glucohydrolase, EC 3.2.1.21
   H2O + Cyanoglycoside -> beta-D-Glucose + Cyanohydrin  (cytosol)
   Genes: k141_125283_4181_6331

11. Cyanoglycoside glucohydrolase, EC 3.2.1.21
   H2O + Cyanoglycoside -> Cyanohydrin + ALPHA-D-GLUCOSE  (cytosol)
   Genes: k141_125283_4181_6331

12. beta-D-Glucosyl-2-coumarinate glucohydrolase, EC 3.2.1.21
   H2O + beta-D-Glucosyl-2-coumarinate -> beta-D-Glucose + 2-Coumarinate  (cytosol)
   Genes: k141_125283_4181_6331

13. beta-D-Glucosyl-2-coumarinate glucohydrolase, EC 3.2.1.21
   H2O + beta-D-Glucosyl-2-coumarinate -> 2-Coumarinate + ALPHA-D-GLUCOSE  (cytosol)
   Genes: k141_125283_4181_6331

14. 1,4-beta-D-Glucan glucohydrolase, EC 3.2.1.21
   H2O + Cellulose -> beta-D-Glucose  (cytosol)
   Genes: k141_125283_4181_6331

15. Extracellular cellulose degradation, EC 3.2.1.21
   499 H2O + Cellulose-e0 -> 500 D-Glucose  (extracellular space)
   Genes: k141_125283_4181_6331